Glycolysis/gluconeogenesis in Prevotella oris C735
Subsystem of AGORA2 Prevotella oris C735, a genome-scale metabolic model of Prevotella oris C735, version 2.01. It holds 22 reactions and 18 genes.
Reactions are grouped by the subsystem they have in other AGORA2 strains.

reaction | equation | compartment | EC | gene rule | PMID
6-phospho-beta-glucosidase | H2O + Salicin 6-phosphate => 2-(Hydroxymethyl)phenol + D-Glucose 6-phosphate | cytoplasm | 3.2.1.86 | - | -
alpha-D-Glucose 6-phosphate ketol-isomerase | D-Glucose 6-phosphate <=> beta-D-glucose 6-phosphate | cytoplasm | 5.3.1.9 | HMPREF0665_RS05635 | -
beta-D-Glucose 6-phosphate ketol-isomerase | beta-D-glucose 6-phosphate <=> D-Fructose 6-phosphate | cytoplasm | 5.3.1.9 | HMPREF0665_RS05635 | -
Phosphofructokinase | ATP + D-Fructose 6-phosphate => ADP + D-Fructose 1,6-bisphosphate + H+ | cytoplasm | 2.7.1.11 | HMPREF0665_RS00070 | -
Fructose-Bisphosphate Aldolase | D-Fructose 1,6-bisphosphate <=> Dihydroxyacetone phosphate + Glyceraldehyde 3-phosphate | cytoplasm | 4.1.2.13 | HMPREF0665_RS04210 | -
Triose-Phosphate Isomerase | Dihydroxyacetone phosphate <=> Glyceraldehyde 3-phosphate | cytoplasm | 5.3.1.1 | HMPREF0665_RS04165 | -
Glyceraldehyde-3-Phosphate Dehydrogenase | Glyceraldehyde 3-phosphate + NAD+ + phosphate <=> 3-Phospho-D-glyceroyl phosphate + H+ + NADH | cytoplasm | 1.2.1.12, 1.2.1.59 | HMPREF0665_RS02970 | -
Phosphoglycerate Kinase | 3-Phospho-D-glycerate + ATP <=> 3-Phospho-D-glyceroyl phosphate + ADP | cytoplasm | 2.7.2.3 | HMPREF0665_RS11995 | -
Fructose-Bisphosphatase | D-Fructose 1,6-bisphosphate + H2O => D-Fructose 6-phosphate + phosphate | cytoplasm | 3.1.3.11 | HMPREF0665_RS00590 | -
Glucose-6-Phosphate Isomerase | D-Glucose 6-phosphate <=> D-Fructose 6-phosphate | cytoplasm | 5.3.1.9 | HMPREF0665_RS05635 | -
phosphoglucomutase | beta D-Glucose 1-phosphate <=> beta-D-glucose 6-phosphate | cytoplasm | 5.4.2.2 | HMPREF0665_RS05630 | -
Phosphoglucomutase | D-Glucose 1-phosphate <=> D-Glucose 6-phosphate | cytoplasm | 5.4.2.2, 5.4.2.5, 5.4.2.8 | HMPREF0665_RS01075 | -
Acetyl Coenzyme A Synthetase | Acetate + ATP + CoA => Acetyl-CoA + AMP + Diphosphate | cytoplasm | 6.2.1.1 | - | -
Enolase | D-Glycerate 2-phosphate <=> H2O + Phosphoenolpyruvate | cytoplasm | 4.2.1.11 | HMPREF0665_RS10530 | -
Pyruvate Kinase | ADP + H+ + Phosphoenolpyruvate => ATP + Pyruvate | cytoplasm | 2.7.1.40 | HMPREF0665_RS01535 | -
Pyruvate,phosphate dikinase. | ATP + phosphate + Pyruvate => AMP + H+ + Phosphoenolpyruvate + Diphosphate | cytoplasm | 2.7.9.1 | HMPREF0665_RS01010 | -
phosphoenolpyruvate synthase | ATP + H2O + Pyruvate => AMP + 2 H+ + Phosphoenolpyruvate + phosphate | cytoplasm | 2.7.9.2 | HMPREF0665_RS04045 | -
aldose 1-epimerase (glucose), reversible | beta D-glucose <=> D-glucose | cytoplasm | 5.1.3.3 | HMPREF0665_RS01490 or HMPREF0665_RS10235 or HMPREF0665_RS01600 | -
Hexokinase (D-Glucose:ATP) | ATP + D-glucose => ADP + D-Glucose 6-phosphate + H+ | cytoplasm | 2.7.1.1, 2.7.1.2 | HMPREF0665_RS02885 | -
ATPD-glucose 6-phosphotransferase | ATP + beta D-glucose => ADP + beta-D-glucose 6-phosphate + H+ | cytoplasm | 2.7.1.1 | HMPREF0665_RS02885 | -
Phosphofructokinase | ATP + D-Tagatose 6-phosphate => ADP + H+ + D-Tagatose 1,6-biphosphate | cytoplasm | 2.7.1.11 | HMPREF0665_RS00070 | -
Phosphoglycerate Mutase | D-Glycerate 2-phosphate <=> 3-Phospho-D-glycerate | cytoplasm | 5.4.2.1, 5.4.2.11, 5.4.2.12 | HMPREF0665_RS09260 | -

Genes: HMPREF0665_RS10530, HMPREF0665_RS04210, HMPREF0665_RS00590, HMPREF0665_RS05635, HMPREF0665_RS01490, HMPREF0665_RS10235, HMPREF0665_RS01600, HMPREF0665_RS02970, HMPREF0665_RS02885, HMPREF0665_RS00070, HMPREF0665_RS11995, HMPREF0665_RS09260, HMPREF0665_RS01075, HMPREF0665_RS05630, HMPREF0665_RS01010, HMPREF0665_RS04045, HMPREF0665_RS01535, HMPREF0665_RS04165